One subsystem of iMS837_ALA_glucose (SBGlab/GEM-Synechococcus-elongatus-PCC-7942-iMS837), a genome-scale metabolic model of Synechococcus elongatus PCC 7942 = FACHB-805: 8 reactions and 29 genes.
The model file names no subsystems; reactions are grouped by the subsystem or pathway that their identifiers have in BiGG, VMH, KEGG or MetaCyc, so a group may be only a fragment of its pathway.

reaction | equation | compartment | EC | gene rule | PMID
Cobalt II transport via ABC system periplasm I | H2O [cytosol] + ATP [cytosol] + Cobalt ion [periplasm] => Orthophosphate [cytosol] + ADP [cytosol] + H+ [cytosol] + Cobalt ion [cytosol] | several | - | Synpcc7942_2341 and Synpcc7942_0560 and Synpcc7942_1639 | -
Sulfate transport via ABC system (periplasm) | H2O [cytosol] + ATP [cytosol] + Sulfate [periplasm] => Sulfate [cytosol] + Orthophosphate [cytosol] + ADP [cytosol] + H+ [cytosol] | several | 3.6.3.25 | (Synpcc7942_1680 and Synpcc7942_1681 and Synpcc7942_1682 and Synpcc7942_1722) or (Synpcc7942_1685 and Synpcc7942_1686 and Synpcc7942_1687 and Synpcc7942_1688) | -
O2 transport via diffusion (periplasm) | Oxygen [periplasm] <=> Oxygen [cytosol] | several | - | - | -
Ammonia reversible transport (periplasm) | ammonium ion [periplasm] => ammonium ion [cytosol] | several | - | Synpcc7942_0442 or Synpcc7942_2279 | -
Magnesium (Mg+2) ABC transporter (uptake, periplasm) | H2O [cytosol] + ATP [cytosol] + Magnesium [periplasm] => Magnesium [cytosol] + Orthophosphate [cytosol] + ADP [cytosol] + H+ [cytosol] | several | 3.6.3.2 | Synpcc7942_1269 | -
Potassium ABC transporter (periplasm) | H2O [cytosol] + ATP [cytosol] + Potassium [periplasm] => Orthophosphate [cytosol] + ADP [cytosol] + H+ [cytosol] + Potassium [cytosol] | several | 3.6.3.10, 3.6.3.12 | Synpcc7942_1668 and Synpcc7942_1669 and Synpcc7942_1671 and Synpcc7942_1729 | -
Iron (III) transport via ABC system (periplasm to cytoplasm) | H2O [cytosol] + ATP [cytosol] + Fe3+ [periplasm] => Orthophosphate [cytosol] + ADP [cytosol] + H+ [cytosol] + Fe3+ [cytosol] | several | 3.6.3.30 | (Synpcc7942_1409 and Synpcc7942_1407 and Synpcc7942_1406 and Synpcc7942_1408) or (Synpcc7942_2175 and Synpcc7942_1407 and Synpcc7942_1406 and Synpcc7942_1408) | -
Phosphate transport via ABC system (uptake, periplasm) | H2O [cytosol] + ATP [cytosol] + Orthophosphate [periplasm] => 2 Orthophosphate [cytosol] + ADP [cytosol] + H+ [cytosol] | several | 3.6.3.27 | (Synpcc7942_2444 or Synpcc7942_2445) and Synpcc7942_2443 and Synpcc7942_2442 and (Synpcc7942_1450 or Synpcc7942_2441) | -

Subsystem: Inorganic Ion Transport and Metabolism